SRR9220141.asm1 (Gibbons-Lab/2021_microbiome_course_data): Pyruvate metabolism
Organism: an organism or community that the file does not name
22 reactions and 28 genes.
The model file names no subsystems; reactions are grouped by the subsystem or pathway that their identifiers have in BiGG, VMH, KEGG or MetaCyc, so a group may be only a fragment of its pathway.

- Acetate + ATP <-> Acetyl-adenylate + Diphosphate in the cytosol. AADb, encoded by k141_122_5.
- Acetyl-adenylate + Coenzyme A <-> Acetyl-CoA + AMP in the cytosol. AADa, encoded by k141_122_5.
- Acetaldehyde + Coenzyme A + Nicotinamide adenine dinucleotide <-> Acetyl-CoA + H+ + Nicotinamide adenine dinucleotide - reduced in the cytosol. Acetaldehyde dehydrogenase (acetylating) (EC 1.2.1.10), encoded by k141_103_11.
- Acetyl-CoA + Phosphate <-> Acetyl phosphate + Coenzyme A in the cytosol. Phosphotransacetylase (EC 2.3.1.8), encoded by k141_129_7.
- Acetate + ATP <-> Acetyl phosphate + ADP in the cytosol. Acetate kinase (EC 2.7.2.1, 2.7.2.15), encoded by k141_125_25.
- Hydroxy ethyl Thiamin diphosphate + Lipoamide <-> S-Acetyldihydrolipoamide + Thiamine diphosphate in the cytosol. 2-alpha-Hydroxyethylthiamine diphosphate lipoamide, encoded by k141_166_55 or (k141_166_55 and k141_166_56).
- Acetate + ATP + Coenzyme A -> Acetyl-CoA + AMP + Diphosphate in the cytosol. Acetyl-CoA synthetase (EC 6.2.1.1), encoded by k141_122_5.
- Acetol cytosol + H+ + Nicotinamide adenine dinucleotide phosphate - reduced -> (S)-Propane-1,2-diol + Nicotinamide adenine dinucleotide phosphate in the cytosol. Aldose reductase (acetol), encoded by k141_103_11 or k141_42_117 or k141_50_25.
- 2 Ferricytochrome c C42H52FeN8O6S2 + L-Lactate -> 2 Ferrocytochrome c C42H53FeN8O6S2 + Pyruvate in the cytosol. L LACD, encoded by k141_25_41.
- D-3-Amino-isobutanoate + Pyruvate <-> 2-Methyl-3-oxopropanoate + L-Alanine in the cytosol. D3AIBT, no gene assigned.
- D-Lactate + Nicotinamide adenine dinucleotide <-> H+ + Nicotinamide adenine dinucleotide - reduced + Pyruvate in the cytosol. D-lactate dehydrogenase (EC 1.1.1.28), encoded by k141_60_8.
- Coenzyme A + Pyruvate -> Acetyl-CoA + Formate in the cytosol. Pyruvate formate lyase (EC 2.3.1.54), encoded by k141_42_36 or k141_42_37 or (k141_42_36 and k141_42_37).
- Coenzyme A + Flavodoxin (oxidized) - obsolete + H+ + Pyruvate -> Acetyl-CoA + CO2 + Flavodoxin (reduced) - obsolete in the cytosol. Pyruvate flavodoxin oxidoreductase (EC 1.2.7.-, 1.2.7.1), encoded by k141_79_27.
- H+ + O2 + Phosphate + Pyruvate -> Acetyl phosphate + CO2 + Hydrogen peroxide in the cytosol. Pyruvate oxidase, encoded by k141_17_5.
- L-Lactate <-> D-Lactate in the cytosol. Lactate racemase (EC 5.1.2.1), encoded by k141_72_13.
- ATP [cytosol] + H2O [cytosol] + Sodium [cytosol] -> ADP [cytosol] + H+ [cytosol] + Sodium [extracellular space] + Phosphate [cytosol]. Sodium transport out via ABC system (EC 3.6.3.15, 3.6.3.7), encoded by k141_7_11 or (k141_128_34 and k141_128_35 and k141_128_36 and k141_128_37 and k141_128_40).
- H+ + Oxaloacetate -> CO2 + Pyruvate in the cytosol. Oxaloacetate decarboxylase (EC 1.1.1.38, 1.1.1.40, 4.1.1.3), encoded by k141_50_26 and k141_50_33.
- H+ [cytosol] + 2 Sodium [cytosol] + Oxaloacetate [cytosol] -> CO2 [cytosol] + 2 Sodium [periplasm] + Pyruvate [cytosol]. Oxaloacetate decarboxylase sodium pump, encoded by k141_50_26 and k141_50_33.
- Acetaldehyde + H+ + Nicotinamide adenine dinucleotide - reduced <-> Ethanol + Nicotinamide adenine dinucleotide in the cytosol. Alcohol dehydrogenase  reverse rxn  acetaldehyde   ethanol (EC 1.1.1.1, 1.1.1.71), encoded by k141_129_24 or k141_39_18 or k141_71_62.
- Ethanol + Nicotinamide adenine dinucleotide <-> Acetaldehyde + H+ + Nicotinamide adenine dinucleotide - reduced in the cytosol. Alcohol dehydrogenase (ethanol) (EC 1.1.1.1, 1.1.1.71), encoded by k141_103_11.
- Reduced glutathione + H+ + Methylglyoxal -> S-lactoyl-glutathione in the cytosol. MLG, encoded by k141_128_32.
- H2O + S-lactoyl-glutathione -> Reduced glutathione + 2 H+ + D-Lactate in the cytosol. SLGH, encoded by k141_166_24.

Genes: k141_122_5, k141_103_11, k141_125_25, k141_166_55, k141_166_56, k141_129_24, k141_39_18, k141_71_62, k141_42_117, k141_50_25, k141_60_8, k141_25_41, k141_72_13, k141_128_32, k141_7_11, k141_128_34, k141_128_35, k141_128_36, k141_128_37, k141_128_40, k141_50_26, k141_50_33, k141_42_36, k141_42_37, k141_79_27, k141_129_7, k141_17_5, k141_166_24